One subsystem of AGORA2 Bacteroides sp 3 1 19, a genome-scale metabolic model of Bacteroides sp 3 1 19, version 2.01: 11 reactions and 19 genes.

- 2 D-alanine + ATP => ADP + D-Alanyl-D-alanine + H+ + phosphate in the cytosol. D-alanine--D-alanine ligase (EC 6.3.2.4), encoded by 469592.4.peg.3128.
- L-alanine + H2O + NAD+ => H+ + NADH + Ammonium + Pyruvate in the cytosol. L-alanine dehydrogenase (EC 1.4.1.1), encoded by 469592.4.3761.peg or 469592.4.4015.peg.
- L-alanine <=> D-alanine in the cytosol. Alanine Racemase (EC 5.1.1.1), encoded by 469592.4.251.peg.
- N(omega)-(L-Arginino)succinate <=> L-arginine + Fumarate in the cytosol. Argininosuccinate Lyase (EC 4.3.2.1), encoded by 469592.4.574_26.peg or 469592.4.621_25.peg.
- L-aspartate + ATP + L-citrulline => AMP + N(omega)-(L-Arginino)succinate + H+ + Diphosphate in the cytosol. Argininosuccinate Synthase (EC 6.3.4.5), encoded by 469592.4.3906_23.peg.
- L-aspartate + ATP + L-glutamine + H2O => AMP + L-asparagine + L-glutamate + H+ + Diphosphate in the cytosol. Asparagine Synthase (Glutamine-Hydrolysing) (EC 6.3.5.4), encoded by 469592.4.3606_11.peg.
- L-asparagine + H2O => L-aspartate + Ammonium in the cytosol. L-Asparagine Amidohydrolase / Cyanoamino Acid Metabolism / Nitrogen Metabolism Ec:3.5.1.1 Ec:3.5.1.38, encoded by 469592.4.1246_16.peg.
- L-aspartate + ATP + Ammonium => AMP + L-asparagine + H+ + Diphosphate in the cytosol. asparagine synthetase (EC 6.3.1.1), encoded by 469592.4.602.peg.
- L-aspartate + H+ <=> L-alanine + CO2 in the cytosol. L-aspartate 4-carboxy-lyase (L-alanine-forming) (EC 4.1.1.12), encoded by 469592.4.1846.peg.
- L-aspartate => Fumarate + Ammonium in the cytosol. L-aspartase (EC 4.3.1.1), encoded by 469592.4.peg.1402 or 469592.4.peg.2270 or 469592.4.peg.3541 or 469592.4.peg.796.
- 2-Oxoglutarate + L-aspartate <=> L-glutamate + Oxaloacetate in the cytosol. Aspartate Transaminase (EC 2.6.1.1), encoded by 469592.4.2727.peg or 469592.4.2820.peg or 469592.4.2931.peg or 469592.4.365.peg.

Subsystem: Alanine and aspartate metabolism